One subsystem of Model Exported from COBRA Toolbox (emilpaulitz/PCM), a genome-scale metabolic model of an organism or community that the file does not name: 6 reactions and 4 genes.

- alpha-Ketoglutarate, 2-Oxoglutarate + Glutamine + 2 H+, proton + 2 Reduced ferredoxin => 2 Glutamate + 2 Oxidized ferredoxin in the chloroplast. L-glutamate:ferredoxin oxidoreductase (transaminating) (EC 1.4.7.1), encoded by ATTul_0_2G40030.
- alpha-Ketoglutarate, 2-Oxoglutarate + Glutamine + 2 H+, proton + 2 Reduced ferredoxin => 2 Glutamate + 2 Oxidized ferredoxin in the chloroplast. L-glutamate:ferredoxin oxidoreductase (transaminating) (EC 1.4.7.1), encoded by ATTul_0_5G12960.
- alpha-Ketoglutarate, 2-Oxoglutarate + Glutamine + 2 H+, proton + 2 Reduced ferredoxin => 2 Glutamate + 2 Oxidized ferredoxin in the chloroplast. L-glutamate:ferredoxin oxidoreductase (transaminating) (EC 1.4.7.1), encoded by ATTul_0_5G51990.
- H2O, water + [FA0705] CoA 2:0 [Acetyl coenzyme A] + Oxaloacetate => H+, proton + Citrate + CoA in the chloroplast. acetyl-CoA:oxaloacetate C-acetyltransferase (thioester-hydrolysing) (EC 2.3.3.1, 2.3.3.3, 2.3.3.5, 2.3.3.16), no gene assigned.
- Citrate => H2O, water + cis-Aconitate in the chloroplast. citrate hydro-lyase (cis-aconitate-forming) (EC 4.2.1.3), encoded by ATTul_0_2G13810.
- H2O, water + cis-Aconitate => Citrate in the chloroplast. citrate hydro-lyase (cis-aconitate-forming) (reversible) (EC 4.2.1.3), encoded by ATTul_0_2G13810.

Subsystem: MetaCyc:nitrogen remobilization from senescing leaves